pyrimidine deoxyribonucleotides de novo biosynthesis II in an organism or community that the file does not name
Subsystem of output (mishakula-group/BioEMMA_article), a genome-scale metabolic model of an organism or community that the file does not name. It holds 40 reactions and 12 genes.

1. NAD+ phosphohydrolase (rxn00076_c0), EC 3.6.1.22
   H2O + NAD → 2 H+ + AMP + Nicotinamide ribonucleotide  (cytosol)
   Genes: BJKHBEAE_00833 or BJKHBEAE_01055 or BJKHBEAE_02137 or BJKHBEAE_03453 or BJKHBEAE_04067

2. ATP:2'-deoxy-5-hydroxymethylcytidine-5'-diphosphate phosphotransferase (rxn00107_c0), EC 2.7.4.6
   ATP + 2'-Deoxy-5-hydroxymethylcytidine-5'-diphosphate ⇌ ADP + 2'-Deoxy-5-hydroxymethylcytidine-5'-triphosphate  (cytosol)
   Genes: BJKHBEAE_01186 or BJKHBEAE_02539

3. ATP:5-hydroxymethyldeoxycytidylate phosphotransferase (rxn00108_c0), EC 2.7.4.12, 2.7.4.13, 2.7.4.9
   ADP + 2'-Deoxy-5-hydroxymethylcytidine-5'-diphosphate ⇌ H+ + ATP + 5-Hydroxymethyldeoxycytidylate  (cytosol)
   Genes: BJKHBEAE_01371 or BJKHBEAE_02129

4. ATP:UDP phosphotransferase (rxn00117_c0), EC 2.7.4.6
   ATP + UDP ⇌ ADP + UTP  (cytosol)
   Genes: BJKHBEAE_01186 or BJKHBEAE_02539

5. Uridine triphosphate pyrophosphohydrolase (rxn00463_c0), EC 3.6.1.23, 3.6.1.9
   H2O + UTP → PPi + 2 H+ + UMP  (cytosol)
   Genes: BJKHBEAE_00833 or BJKHBEAE_01055 or BJKHBEAE_02137 or BJKHBEAE_03453

6. Anaerobic Uridine desoxribonucleotide-triphosphate reductase (rxn90016_c0), EC 1.1.98.6
   H+ + UTP + Formate → H2O + CO2 + dUTP  (cytosol)
   Genes: BJKHBEAE_02798

7. dUTP nucleotidohydrolase (rxn01519_c0), EC 3.6.1.23, 3.6.1.9
   H2O + dUTP → PPi + 2 H+ + dUMP  (cytosol)
   Genes: BJKHBEAE_00833 or BJKHBEAE_01055 or BJKHBEAE_02137 or BJKHBEAE_03453

8. ATP:dUMP phosphotransferase (rxn01517_c0), EC 2.7.4.12, 2.7.4.13, 2.7.4.9
   H+ + ATP + dUMP ⇌ ADP + dUDP  (cytosol)
   Genes: BJKHBEAE_01371

9. ATP:dUDP phosphotransferase (rxn01678_c0), EC 2.7.4.6
   ATP + dUDP ⇌ ADP + dUTP  (cytosol)
   Genes: BJKHBEAE_01186 or BJKHBEAE_02539

10. 5,10-Methylenetetrahydrofolate:dUMP C-methyltransferase (rxn01520_c0), EC 2.1.1.45
   5-10-Methylenetetrahydrofolate + dUMP → Dihydrofolate + dTMP  (cytosol)
   Genes: BJKHBEAE_00877

11. ATP:dTMP phosphotransferase (rxn01513_c0), EC 2.7.4.12, 2.7.4.13, 2.7.4.9
   H+ + ATP + dTMP ⇌ ADP + dTDP  (cytosol)
   Genes: BJKHBEAE_01371 or BJKHBEAE_02129

12. ATP:dTDP phosphotransferase (rxn01512_c0), EC 2.7.4.6
   ATP + dTDP ⇌ ADP + TTP  (cytosol)
   Genes: BJKHBEAE_01186 or BJKHBEAE_02539

13. TMDSf (rxn11007_c0), EC 2.1.1.45
   5-10-Methylenetetrahydrofolate + dUMP + FMNH2 ⇌ H+ + FMN + Tetrahydrofolate + dTMP  (cytosol)
   Genes: BJKHBEAE_00877

14. FAD nucleotidohydrolase (rxn00121_c0), EC 3.6.1.23, 3.6.1.9
   H2O + FAD → 2 H+ + AMP + FMN  (cytosol)
   Genes: BJKHBEAE_00833 or BJKHBEAE_01055 or BJKHBEAE_02137 or BJKHBEAE_03453

15. UDP-glucose glucophosphohydrolase (rxn00212_c0), EC 3.6.1.23, 3.6.1.9
   H2O + UDP-glucose → 2 H+ + UMP + Glucose-1-phosphate  (cytosol)
   Genes: BJKHBEAE_00833 or BJKHBEAE_01055 or BJKHBEAE_02137 or BJKHBEAE_03453

16. ATP:GDP phosphotransferase (rxn00237_c0), EC 2.7.4.6
   ATP + GDP ⇌ ADP + GTP  (cytosol)
   Genes: BJKHBEAE_01186 or BJKHBEAE_02539

17. ATP:nucleoside-diphosphate phosphotransferase (rxn00238_c0), EC 2.7.4.6
   ATP + NDP ⇌ ADP + NTP  (cytosol)
   Genes: BJKHBEAE_01186 or BJKHBEAE_02539

18. GTP diphosphohydrolase (diphosphate-forming) (rxn00301_c0), EC 3.6.1.23, 3.6.1.9
   H2O + GTP → PPi + 2 H+ + GMP  (cytosol)
   Genes: BJKHBEAE_00833 or BJKHBEAE_01055 or BJKHBEAE_02137 or BJKHBEAE_03453

19. 3'-phosphoadenylyl-sulfate sulfohydrolase (rxn00359_c0), EC 3.6.1.23, 3.6.1.9
   H2O + 3-phosphoadenylylsulfate → 2 H+ + Adenosine 3-5-bisphosphate + Sulfate  (cytosol)
   Genes: BJKHBEAE_00833 or BJKHBEAE_01055 or BJKHBEAE_02137 or BJKHBEAE_03453

20. ATP:CDP phosphotransferase (rxn00409_c0), EC 2.7.4.6
   ATP + CDP ⇌ ADP + CTP  (cytosol)
   Genes: BJKHBEAE_01186 or BJKHBEAE_02539

21. CTP aminohydrolase (rxn00407_c0), EC 3.5.4.13
   H2O + H+ + CTP → NH3 + UTP  (cytosol)
   Genes: BJKHBEAE_03297

22. Anaerobic Cytosine desoxribonucleotide-triphosphate reductase (rxn90014_c0), EC 1.1.98.6
   H+ + Formate + CTP → H2O + CO2 + dCTP  (cytosol)
   Genes: BJKHBEAE_02798

23. dCTP aminohydrolase (rxn01672_c0), EC 3.5.4.13
   H2O + H+ + dCTP → NH3 + dUTP  (cytosol)
   Genes: BJKHBEAE_03297

24. ATP:dCDP phosphotransferase (rxn01673_c0), EC 2.7.4.6
   ATP + dCDP ⇌ ADP + dCTP  (cytosol)
   Genes: BJKHBEAE_01186 or BJKHBEAE_02539

25. ATP:IDP phosphotransferase (rxn00515_c0), EC 2.7.4.6
   ATP + IDP ⇌ ADP + ITP  (cytosol)
   Genes: BJKHBEAE_01186 or BJKHBEAE_02539

26. Inosine 5'-triphosphate pyrophosphohydrolase (rxn00514_c0), EC 3.6.1.23, 3.6.1.9
   H2O + ITP → PPi + 2 H+ + IMP  (cytosol)
   Genes: BJKHBEAE_00833 or BJKHBEAE_01055 or BJKHBEAE_02137 or BJKHBEAE_03453

27. ATP:dADP phosphotransferase (rxn00839_c0), EC 2.7.4.6
   ATP + dADP ⇌ ADP + dATP  (cytosol)
   Genes: BJKHBEAE_01186 or BJKHBEAE_02539

28. XTP pyrophosphohydrolase (rxn01962_c0), EC 3.6.1.23, 3.6.1.9
   H2O + XTP → PPi + 2 H+ + XMP  (cytosol)
   Genes: BJKHBEAE_00833 or BJKHBEAE_01055 or BJKHBEAE_02137 or BJKHBEAE_03453

29. Deamino-NAD+ nucleotidohydrolase (rxn02154_c0), EC 3.6.1.22
   H2O + Deamido-NAD → 2 H+ + AMP + Nicotinate ribonucleotide  (cytosol)
   Genes: BJKHBEAE_00833 or BJKHBEAE_01055 or BJKHBEAE_02137 or BJKHBEAE_03453 or BJKHBEAE_04067

30. Dephospho-CoA nucleotidohydrolase (rxn02176_c0), EC 3.6.1.23, 3.6.1.9
   H2O + Dephospho-CoA → 2 H+ + AMP + Phosphopantetheine  (cytosol)
   Genes: BJKHBEAE_00833 or BJKHBEAE_01055 or BJKHBEAE_02137 or BJKHBEAE_03453

31. ATP:dIDP phosphotransferase (rxn02517_c0), EC 2.7.4.6
   ATP + dIDP ⇌ ADP + dITP  (cytosol)
   Genes: BJKHBEAE_01186 or BJKHBEAE_02539

32. 2'-Deoxyinosine-5'-triphosphate pyrophosphohydrolase (rxn02518_c0), EC 3.6.1.23, 3.6.1.9
   H2O + dITP → PPi + 2 H+ + dIMP  (cytosol)
   Genes: BJKHBEAE_00833 or BJKHBEAE_01055 or BJKHBEAE_02137 or BJKHBEAE_03453

33. Dinucleotide nucleotidohydrolase (rxn05763_c0), EC 3.6.1.23, 3.6.1.9
   H2O + Dinucleotide → 2 Mononucleotide  (cytosol)
   Genes: BJKHBEAE_00833 or BJKHBEAE_01055 or BJKHBEAE_02137 or BJKHBEAE_03453

34. ATP:deoxynucleoside-phosphate phosphotransferase (rxn06630_c0), EC 2.7.4.25, 2.7.4.14, 2.7.4.13
   ATP + Deoxynucleoside phosphate ⇌ ADP + Deoxynucleoside diphosphate  (cytosol)
   Genes: BJKHBEAE_01371

35. inosine triphosphate pyrophosphatase (rxn11771_c0), EC 3.6.1.23, 3.6.1.9
   H2O + 6-Thioinosine-5'-triphosphate → PPi + H+ + 6-Thioinosine 5'-monophosphate  (cytosol)
   Genes: BJKHBEAE_00833 or BJKHBEAE_01055 or BJKHBEAE_02137 or BJKHBEAE_03453

36. Anaerobic Adenosine desoxribonucleotide-triphosphate reductase (rxn90013_c0), EC 1.1.98.6
   H+ + ATP + Formate → H2O + CO2 + dATP  (cytosol)
   Genes: BJKHBEAE_02798

37. Anaerobic Guanine desoxribonucleotide-triphosphate reductase (rxn90015_c0), EC 1.1.98.6
   H+ + Formate + GTP → H2O + CO2 + dGTP  (cytosol)
   Genes: BJKHBEAE_02798

38. 2'-Deoxyguanosine 5'-triphosphate diphosphohydrolase (rxn01351_c0), EC 3.6.1.23, 3.6.1.9
   H2O + dGTP → PPi + 2 H+ + dGMP  (cytosol)
   Genes: BJKHBEAE_00833 or BJKHBEAE_01055 or BJKHBEAE_02137 or BJKHBEAE_03453

39. ATP:(d)GMP phosphotransferase (rxn01509_c0), EC 2.7.4.12, 2.7.4.13, 2.7.4.9
   H+ + ATP + dGMP ⇌ ADP + dGDP  (cytosol)
   Genes: BJKHBEAE_01371 or BJKHBEAE_02129

40. ATP:dGDP phosphotransferase (rxn01353_c0), EC 2.7.4.6
   ATP + dGDP ⇌ ADP + dGTP  (cytosol)
   Genes: BJKHBEAE_01186 or BJKHBEAE_02539